Biosynthesis of secondary metabolites - Yersinia rochesterensis (part 2 of 3)
KEGG pathway ykr01110
Organism: Yersinia rochesterensis (Prokaryotes > Bacteria > Enterobacteria > Yersinia)
The steps and any description are KEGG's general ones. This genome's genes are matched to them by orthology.

[Phenylalanine biosynthesis, chorismate => phenylpyruvate => phenylalanine (module M00024, complete in this genome)]
(1) Chorismate <=> Prephenate (R01715, EC 5.4.99.5). Catalysed by chorismate mutase / prephenate dehydratase: CH54_1605; chorismate mutase / prephenate dehydrogenase: tyrA (CH54_1606).
(2) Prephenate <=> Phenylpyruvate. Prephenate <=> Phenylpyruvate + H2O + CO2 (R01373, EC 4.2.1.51, 4.2.1.91). Catalysed by cyclohexadienyl dehydratase: CH54_1657; chorismate mutase / prephenate dehydratase: CH54_1605.
(3) Phenylpyruvate <=> L-Phenylalanine. L-Phenylalanine + 2-Oxoglutarate <=> Phenylpyruvate + L-Glutamate (R00694, EC 2.6.1.1, 2.6.1.57, 2.6.1.9). Catalysed by aspartate aminotransferase: CH54_4115; histidinol-phosphate aminotransferase: hisC; aromatic-amino-acid transaminase: CH54_2937.

[Cysteine biosynthesis, serine => cysteine (module M00021, complete in this genome)]
(1) L-Serine <=> O-Acetyl-L-serine. L-Serine + Acetyl-CoA <=> O-Acetyl-L-serine + CoA (R00586, EC 2.3.1.30). Catalysed by serine O-acetyltransferase: cysE (CH54_2664).
(2) O-Acetyl-L-serine + Hydrogen sulfide <=> L-Cysteine. O-Acetyl-L-serine + Hydrogen sulfide <=> L-Cysteine + Acetate (R00897, EC 2.5.1.47). Catalysed by cysteine synthase: cysK (CH54_1294), CH54_3697.

[C5 isoprenoid biosynthesis, non-mevalonate pathway (module M00096, partly present)]
(1) D-Glyceraldehyde 3-phosphate + Pyruvate <=> 1-Deoxy-D-xylulose 5-phosphate. Pyruvate + D-Glyceraldehyde 3-phosphate <=> 1-Deoxy-D-xylulose 5-phosphate + CO2 (R05636, EC 2.2.1.7). Catalysed by 1-deoxy-D-xylulose-5-phosphate synthase: dxs (CH54_3668).
(2) 1-Deoxy-D-xylulose 5-phosphate <=> 2-C-Methyl-D-erythritol 4-phosphate. 2-C-Methyl-D-erythritol 4-phosphate + NADP+ <=> 1-Deoxy-D-xylulose 5-phosphate + NADPH + H+ (R05688, EC 1.1.1.267). Catalysed by 1-deoxy-D-xylulose-5-phosphate reductoisomerase: dxr (CH54_3524).
(3) 2-C-Methyl-D-erythritol 4-phosphate <=> 4-(Cytidine 5'-diphospho)-2-C-methyl-D-erythritol. 2-C-Methyl-D-erythritol 4-phosphate + CTP <=> 4-(Cytidine 5'-diphospho)-2-C-methyl-D-erythritol + Diphosphate (R05633, EC 2.7.7.60). Catalysed by 2-C-methyl-D-erythritol 4-phosphate cytidylyltransferase: ispD (CH54_1686).
(4) 4-(Cytidine 5'-diphospho)-2-C-methyl-D-erythritol <=> 2-Phospho-4-(cytidine 5'-diphospho)-2-C-methyl-D-erythritol. 4-(Cytidine 5'-diphospho)-2-C-methyl-D-erythritol + ATP <=> 2-Phospho-4-(cytidine 5'-diphospho)-2-C-methyl-D-erythritol + ADP (R05634, EC 2.7.1.148). Catalysed by 4-diphosphocytidyl-2-C-methyl-D-erythritol kinase: ispE (CH54_658).
(5) 2-Phospho-4-(cytidine 5'-diphospho)-2-C-methyl-D-erythritol <=> 2-C-Methyl-D-erythritol 2,4-cyclodiphosphate. 2-Phospho-4-(cytidine 5'-diphospho)-2-C-methyl-D-erythritol <=> 2-C-Methyl-D-erythritol 2,4-cyclodiphosphate + CMP (R05637, EC 4.6.1.12). Catalysed by 2-C-methyl-D-erythritol 2,4-cyclodiphosphate synthase: ispF (CH54_1685).
(6) 2-C-Methyl-D-erythritol 2,4-cyclodiphosphate <=> 1-Hydroxy-2-methyl-2-butenyl 4-diphosphate. 2-C-Methyl-D-erythritol 2,4-cyclodiphosphate + 2 Reduced ferredoxin <=> 1-Hydroxy-2-methyl-2-butenyl 4-diphosphate + H2O + 2 Oxidized ferredoxin (R08689, EC 1.17.7.1). Catalysed by (E)-4-hydroxy-3-methylbut-2-enyl-diphosphate synthase: ispG (CH54_1449). Alternatively: 1-Hydroxy-2-methyl-2-butenyl 4-diphosphate + H2O + Oxidized flavodoxin <=> 2-C-Methyl-D-erythritol 2,4-cyclodiphosphate + Reduced flavodoxin (R10859, EC 1.17.7.3). Catalysed by (E)-4-hydroxy-3-methylbut-2-enyl-diphosphate synthase: ispG.
(7) 1-Hydroxy-2-methyl-2-butenyl 4-diphosphate <=> Isopentenyl diphosphate. 1-Hydroxy-2-methyl-2-butenyl 4-diphosphate + 2 Reduced ferredoxin + 2 H+ <=> Isopentenyl diphosphate + 2 Oxidized ferredoxin + H2O (R05884, EC 1.17.7.4). Catalysed by 4-hydroxy-3-methylbut-2-en-1-yl diphosphate reductase: ispH (CH54_1829).
(8) Isopentenyl diphosphate <=> Dimethylallyl diphosphate. Reaction R01123. No gene is listed for this step.

[Lysine biosynthesis, DAP aminotransferase pathway, aspartate => lysine (module M00527, partly present)]
(1) L-Aspartate <=> 4-Phospho-L-aspartate. Reaction R00480 (CH54_2913, CH54_1848, CH54_2693), as in step 1 of module M00018.
(2) 4-Phospho-L-aspartate <=> L-Aspartate 4-semialdehyde. Reaction R02291 (asd), as in step 2 of module M00018.
(3) L-Aspartate 4-semialdehyde <=> (2S,4S)-4-Hydroxy-2,3,4,5-tetrahydrodipicolinate. L-Aspartate 4-semialdehyde + Pyruvate <=> (2S,4S)-4-Hydroxy-2,3,4,5-tetrahydrodipicolinate + H2O (R10147, EC 4.3.3.7). Catalysed by 4-hydroxy-tetrahydrodipicolinate synthase: dapA (CH54_1345).
(4) (2S,4S)-4-Hydroxy-2,3,4,5-tetrahydrodipicolinate <=> 2,3,4,5-Tetrahydrodipicolinate. 2,3,4,5-Tetrahydrodipicolinate + NAD+ + H2O <=> (2S,4S)-4-Hydroxy-2,3,4,5-tetrahydrodipicolinate + NADH + H+ (R04198, EC 1.17.1.8). Catalysed by 4-hydroxy-tetrahydrodipicolinate reductase: dapB (CH54_1828). Alternatively: 2,3,4,5-Tetrahydrodipicolinate + NADP+ + H2O <=> (2S,4S)-4-Hydroxy-2,3,4,5-tetrahydrodipicolinate + NADPH + H+ (R04199, EC 1.17.1.8). Catalysed by 4-hydroxy-tetrahydrodipicolinate reductase: dapB.
(5) 2,3,4,5-Tetrahydrodipicolinate <=> LL-2,6-Diaminoheptanedioate. Reaction R07613. No gene is listed for this step.
(6) LL-2,6-Diaminoheptanedioate <=> meso-2,6-Diaminoheptanedioate (R02735, EC 5.1.1.7). Catalysed by diaminopimelate epimerase: dapF (CH54_2776).
(7) meso-2,6-Diaminoheptanedioate <=> L-Lysine. meso-2,6-Diaminoheptanedioate <=> L-Lysine + CO2 (R00451, EC 4.1.1.20). Catalysed by diaminopimelate decarboxylase: lysA (CH54_3476).

[Ornithine-ammonia cycle (module M00978, partly present)]
(1) Ammonia <=> L-Glutamine. ATP + L-Glutamate + Ammonia <=> ADP + Orthophosphate + L-Glutamine (R00253, EC 6.3.1.2). Catalysed by glutamine synthetase: glnA (CH54_2566).
(2) L-Glutamine <=> Carbamoyl phosphate. 2 ATP + L-Glutamine + HCO3- + H2O <=> 2 ADP + Orthophosphate + L-Glutamate + Carbamoyl phosphate (R00575, EC 6.3.5.5). Catalysed by carbamoyl-phosphate synthase large subunit: carB (CH54_1826); carbamoyl-phosphate synthase small subunit: carA (CH54_1827).
(3) Carbamoyl phosphate <=> L-Citrulline. Carbamoyl phosphate + L-Ornithine <=> Orthophosphate + L-Citrulline (R01398, EC 2.1.3.3). Catalysed by ornithine carbamoyltransferase: argF (CH54_1936).
(4) L-Citrulline <=> N-(L-Arginino)succinate. ATP + L-Citrulline + L-Aspartate <=> AMP + Diphosphate + N-(L-Arginino)succinate (R01954, EC 6.3.4.5). Catalysed by argininosuccinate synthase: argG (CH54_912).
(5) N-(L-Arginino)succinate <=> L-Arginine. N-(L-Arginino)succinate <=> Fumarate + L-Arginine (R01086, EC 4.3.2.1). Catalysed by argininosuccinate lyase: argH (CH54_2699).
(6) L-Arginine <=> CO2 + Ammonia. Reaction R13308. No gene is listed for this step.

[Trehalose biosynthesis, D-glucose-1P => trehalose (module M00565, partly present)]
(1) D-Glucose 1-phosphate <=> ADP-glucose. ATP + D-Glucose 1-phosphate <=> Diphosphate + ADP-glucose (R00948, EC 2.7.7.27). Catalysed by glucose-1-phosphate adenylyltransferase: glgC (CH54_2345), glgC (CH54_832).
(2) ADP-glucose <=> Amylose. ADP-glucose + Amylose <=> ADP + Amylose (R02421, EC 2.4.1.21). Catalysed by starch synthase: glgA (CH54_2344).
(3) Amylose <=> Starch (R02110, EC 2.4.1.18). Catalysed by 1,4-alpha-glucan branching enzyme: glgB (CH54_2347).
(4) Starch <=> Maltodextrin. Reaction R11261. No gene is listed for this step.
(5) Maltodextrin <=> 1-alpha-D-[(1->4)-alpha-D-Glucosyl](n-1)-alpha-D-glucopyranoside. Reaction R01824. No gene is listed for this step.
(6) 1-alpha-D-[(1->4)-alpha-D-Glucosyl](n-1)-alpha-D-glucopyranoside <=> alpha,alpha-Trehalose. Reaction R11256. No gene is listed for this step.

[C10-C20 isoprenoid biosynthesis, bacteria (module M00364, partly present)]
(1) Dimethylallyl diphosphate + Isopentenyl diphosphate <=> Geranyl diphosphate. Dimethylallyl diphosphate + Isopentenyl diphosphate <=> Diphosphate + Geranyl diphosphate (R01658, EC 2.5.1.1). Catalysed by farnesyl diphosphate synthase: CH54_3669.
(2) Geranyl diphosphate + Isopentenyl diphosphate <=> trans,trans-Farnesyl diphosphate. Geranyl diphosphate + Isopentenyl diphosphate <=> Diphosphate + trans,trans-Farnesyl diphosphate (R02003, EC 2.5.1.10). Catalysed by farnesyl diphosphate synthase: CH54_3669.
(3) trans,trans-Farnesyl diphosphate + Isopentenyl diphosphate <=> Geranylgeranyl diphosphate. Reaction R02061. No gene is listed for this step.

[dTDP-L-Rha biosynthesis, Glc-1P => dTDP-L-Rha (module M00793, partly present)]
(1) D-Glucose 1-phosphate <=> dTDP-glucose. dTTP + D-Glucose 1-phosphate <=> Diphosphate + dTDP-glucose (R02328, EC 2.7.7.24). Catalysed by glucose-1-phosphate thymidylyltransferase: rfbA (CH54_2755).
(2) dTDP-glucose <=> dTDP-4-oxo-6-deoxy-D-glucose. dTDP-glucose <=> dTDP-4-oxo-6-deoxy-D-glucose + H2O (R06513, EC 4.2.1.46). Catalysed by dTDP-glucose 4,6-dehydratase: rfbB (CH54_2754).
(3) dTDP-4-oxo-6-deoxy-D-glucose <=> dTDP-4-dehydro-beta-L-rhamnose. Reaction R06514. No gene is listed for this step.
(4) dTDP-4-dehydro-beta-L-rhamnose <=> dTDP-L-rhamnose. Reaction R02777. No gene is listed for this step.

[Further reactions]
- 3-Oxo-OPC8-CoA <=> OPC6-CoA. OPC6-CoA + Acetyl-CoA <=> CoA + 3-Oxo-OPC8-CoA (R07891, EC 2.3.1.16). Catalysed by acetyl-CoA acyltransferase: fadA (CH54_2851), fadI (CH54_3858).
- 3-Oxo-OPC6-CoA <=> OPC4-CoA. OPC4-CoA + Acetyl-CoA <=> CoA + 3-Oxo-OPC6-CoA (R07895, EC 2.3.1.16). Catalysed by acetyl-CoA acyltransferase: fadA, fadI.
- 3-Oxo-OPC4-CoA <=> (+)-7-Isojasmonic acid CoA. (+)-7-Isojasmonic acid CoA + Acetyl-CoA <=> CoA + 3-Oxo-OPC4-CoA (R07899, EC 2.3.1.16). Catalysed by acetyl-CoA acyltransferase: fadA, fadI.
- Acetyl-CoA <=> Acetoacetyl-CoA. 2 Acetyl-CoA <=> CoA + Acetoacetyl-CoA (R00238, EC 2.3.1.16). Catalysed by acetyl-CoA acyltransferase: fadA, fadI.
- trans-Anhydromevalonate 5-phosphate <=> Isopentenyl phosphate. trans-Anhydromevalonate 5-phosphate <=> Isopentenyl phosphate + CO2 (R12895, EC 4.1.1.126). Catalysed by flavin prenyltransferase: CH54_3900.
- 2-Phosphoglycolate <=> Glycolate. 2-Phosphoglycolate + H2O <=> Glycolate + Orthophosphate (R01334, EC 3.1.3.18). Catalysed by phosphoglycolate phosphatase: gph (CH54_2301).
- Hydrogen peroxide <=> Oxygen. 2 Hydrogen peroxide <=> Oxygen + 2 H2O (R00009, EC 1.11.1.6). Catalysed by catalase: CH54_3956.
- Glycine <=> L-Serine. 5,10-Methylenetetrahydrofolate + Glycine + H2O <=> Tetrahydrofolate + L-Serine (R00945, EC 2.1.2.1). Catalysed by glycine hydroxymethyltransferase: CH54_1475.
- Hydroxypyruvate <=> D-Glycerate. D-Glycerate + NAD+ <=> Hydroxypyruvate + NADH + H+ (R01388, EC 1.1.1.81). Catalysed by glyoxylate/hydroxypyruvate/2-ketogluconate reductase: CH54_2481; glyoxylate/hydroxypyruvate reductase: CH54_644.
- Hydroxypyruvate <=> D-Glycerate. D-Glycerate + NADP+ <=> Hydroxypyruvate + NADPH + H+ (R01392, EC 1.1.1.79, 1.1.1.81). Catalysed by glyoxylate/hydroxypyruvate/2-ketogluconate reductase: CH54_2481; glyoxylate/hydroxypyruvate reductase: CH54_644.
- Glycine <=> Ammonia. Glycine + Tetrahydrofolate + NAD+ <=> 5,10-Methylenetetrahydrofolate + Ammonia + CO2 + NADH + H+ (R01221, EC 1.4.1.27). Catalysed by glycine cleavage system P protein (glycine dehydrogenase): gcvP (CH54_3408); dihydrolipoyl dehydrogenase: lpdA (CH54_1754), CH54_2708; glycine cleavage system T protein (aminomethyltransferase): gcvT (CH54_3406); glycine cleavage system H protein: gcvH (CH54_3407).
- 3,4-Dihydroxy-L-phenylalanine <=> 4,5-seco-Dopa. 3,4-Dihydroxy-L-phenylalanine + Oxygen <=> 4,5-seco-Dopa (R08836, EC 1.13.11.-). Catalysed by 4,5-DOPA dioxygenase extradiol: CH54_3118.
- D-Fructose 6-phosphate <=> D-Mannose 6-phosphate. D-Mannose 6-phosphate <=> D-Fructose 6-phosphate (R00772, EC 5.3.1.8). Catalysed by mannose-6-phosphate isomerase: manA (CH54_441).
- Anthraniloyl-CoA <=> 2-Methylquinolin-4-ol. Anthraniloyl-CoA + 2 Malonyl-CoA <=> 2-Methylquinolin-4-ol + 3 CO2 + 3 CoA (R12049, EC 2.3.1.-). Catalysed by acyl carrier protein: CH54_1659, acpP (CH54_79).
- Indoleglycerol phosphate <=> Indole. Indoleglycerol phosphate <=> Indole + D-Glyceraldehyde 3-phosphate (R02340, EC 4.2.1.20). Catalysed by tryptophan synthase alpha chain: trpA; tryptophan synthase beta chain: trpB.
- L-Methionine <=> S-Adenosyl-L-methionine. Orthophosphate + Diphosphate + S-Adenosyl-L-methionine <=> ATP + L-Methionine + H2O (R00177, EC 2.5.1.6). Catalysed by S-adenosylmethionine synthetase: metK (CH54_3385).
- L-4-Hydroxyphenylglycine + L-Arginine + L-Serine <=> Nocardicin G. 5 ATP + 3 L-4-Hydroxyphenylglycine + L-Arginine + L-Serine + H2O <=> 5 AMP + 5 Diphosphate + Nocardicin G + L-4-Hydroxyphenylglycyl-L-arginine (R10880). Catalysed by MbtH protein: CH54_3163.
- Prephenate <=> L-Arogenate. Oxaloacetate + L-Arogenate <=> L-Aspartate + Prephenate (R01731, EC 2.6.1.57). Catalysed by aromatic-amino-acid transaminase: CH54_2937.
- L-Arogenate <=> L-Phenylalanine. L-Arogenate <=> L-Phenylalanine + H2O + CO2 (R00691, EC 4.2.1.51, 4.2.1.91). Catalysed by cyclohexadienyl dehydratase: CH54_1657; chorismate mutase / prephenate dehydratase: CH54_1605.
- L-Glutamate + L-Cysteine => gamma-L-Glutamyl-L-cysteine. ATP + L-Glutamate + L-Cysteine <=> ADP + Orthophosphate + gamma-L-Glutamyl-L-cysteine (R00894, EC 6.3.2.2). Catalysed by glutamate---cysteine ligase: gshA (CH54_1619).
- trans,trans-Farnesyl diphosphate <=> di-trans,poly-cis-Undecaprenyl diphosphate. trans,trans-Farnesyl diphosphate + 8 Isopentenyl diphosphate <=> di-trans,poly-cis-Undecaprenyl diphosphate + 8 Diphosphate (R06447, EC 2.5.1.31). Catalysed by undecaprenyl diphosphate synthase: uppS (CH54_3525).
- trans,trans-Farnesyl diphosphate <=> all-trans-Octaprenyl diphosphate. trans,trans-Farnesyl diphosphate + 5 Isopentenyl diphosphate <=> all-trans-Octaprenyl diphosphate + 5 Diphosphate (R09248, EC 2.5.1.90). Catalysed by octaprenyl-diphosphate synthase: CH54_1997.
- Acyl-carrier protein + Malonyl-CoA <=> Malonyl-[acyl-carrier protein]. Malonyl-CoA + Acyl-carrier protein <=> CoA + Malonyl-[acyl-carrier protein] (R01626, EC 2.3.1.39). Catalysed by [acyl-carrier-protein] S-malonyltransferase: fabD (CH54_77).
- Acetyl-CoA <=> Malonyl-CoA. ATP + Acetyl-CoA + HCO3- <=> ADP + Orthophosphate + Malonyl-CoA (R00742, EC 6.4.1.2). Catalysed by acetyl-CoA carboxylase, biotin carboxylase subunit: accC (CH54_2963); acetyl-CoA carboxylase carboxyl transferase subunit alpha: accA (CH54_3536); acetyl-CoA carboxylase carboxyl transferase subunit beta: accD (CH54_3893); acetyl-CoA carboxylase biotin carboxyl carrier protein: accB (CH54_2964).
- Acetate <=> Acetyl-CoA. ATP + Acetate + CoA <=> AMP + Diphosphate + Acetyl-CoA (R00235, EC 6.2.1.1). Catalysed by acetyl-CoA synthetase: acs (CH54_2204).
- Propanoyl-CoA + Acetyl-CoA <=> 2-Methylacetoacetyl-CoA. Propanoyl-CoA + Acetyl-CoA <=> CoA + 2-Methylacetoacetyl-CoA (R00927, EC 2.3.1.16). Catalysed by acetyl-CoA acyltransferase: fadA, fadI.
- Malonyl-CoA <=> Dodecanoyl-[acyl-carrier protein]. Malonyl-CoA + Acetyl-CoA <=> Dodecanoyl-[acyl-carrier protein] (R11671). Catalysed by 3-oxoacyl-[acyl-carrier protein] reductase: CH54_1658, CH54_387, fabG (CH54_78); [acyl-carrier-protein] S-malonyltransferase: fabD.
- L-Aspartate <=> Oxaloacetate. L-Aspartate + 2-Oxoglutarate <=> Oxaloacetate + L-Glutamate (R00355, EC 2.6.1.1). Catalysed by aspartate aminotransferase: CH54_4115.
- Oxaloacetate <=> Phosphoenolpyruvate. ATP + Oxaloacetate <=> ADP + Phosphoenolpyruvate + CO2 (R00341, EC 4.1.1.49). Catalysed by phosphoenolpyruvate carboxykinase (ATP): pckA (CH54_2318).
- Phosphoenolpyruvate + Glycerone <=> Pyruvate + Glycerone phosphate (R01012, EC 2.7.1.121). Catalysed by phosphoenolpyruvate---glycerone phosphotransferase subunit DhaK: dhaK (CH54_1893).
- Pyruvate <=> Phosphoenolpyruvate. ATP + Pyruvate + H2O <=> AMP + Phosphoenolpyruvate + Orthophosphate (R00199, EC 2.7.9.2). Catalysed by pyruvate, water dikinase: ppsA (CH54_279).
- Pyruvate <=> Phosphoenolpyruvate. ATP + Pyruvate <=> ADP + Phosphoenolpyruvate (R00200, EC 2.7.1.40). Catalysed by pyruvate kinase: pyk (CH54_291), pyk (CH54_614).
- Pyruvate <=> Acetyl-CoA. Pyruvate + CoA + NAD+ <=> Acetyl-CoA + CO2 + NADH + H+ (R00209, EC 1.2.1.104). Catalysed by pyruvate dehydrogenase E1 component: aceE (CH54_1756); dihydrolipoyl dehydrogenase: lpdA, CH54_2708; pyruvate dehydrogenase E2 component (dihydrolipoyllysine-residue acetyltransferase): aceF (CH54_1755).
- Pyruvate <=> Acetyl-CoA. 2 Reduced ferredoxin + Acetyl-CoA + CO2 + 2 H+ <=> 2 Oxidized ferredoxin + Pyruvate + CoA (R01196, EC 1.2.7.1). Catalysed by pyruvate-ferredoxin/flavodoxin oxidoreductase: nifJ (CH54_356).
- 4-Coumarate <=> 4-Hydroxystyrene. 4-Coumarate <=> 4-Hydroxystyrene + CO2 (R02952, EC 4.1.1.102). Catalysed by flavin prenyltransferase: CH54_3900.
- L-Tyrosine <=> 3-(4-Hydroxyphenyl)pyruvate. L-Tyrosine + 2-Oxoglutarate <=> 3-(4-Hydroxyphenyl)pyruvate + L-Glutamate (R00734, EC 2.6.1.1, 2.6.1.57, 2.6.1.9). Catalysed by aspartate aminotransferase: CH54_4115; histidinol-phosphate aminotransferase: hisC; aromatic-amino-acid transaminase: CH54_2937.
- Dimethylallyl diphosphate <=> tRNA containing 6-isopentenyladenosine. Dimethylallyl diphosphate + tRNA adenine <=> Diphosphate + tRNA containing 6-isopentenyladenosine (R01122, EC 2.5.1.75). Catalysed by tRNA dimethylallyltransferase: miaA (CH54_2039).
- Dimethylallyl diphosphate <=> 1-Hydroxy-2-methyl-2-butenyl 4-diphosphate. Dimethylallyl diphosphate + 2 Oxidized ferredoxin + H2O <=> 1-Hydroxy-2-methyl-2-butenyl 4-diphosphate + 2 Reduced ferredoxin + 2 H+ (R08210, EC 1.17.7.4). Catalysed by 4-hydroxy-3-methylbut-2-en-1-yl diphosphate reductase: ispH.
- Menaquinone <=> Menaquinol. Menaquinone + H+ + NADH <=> Menaquinol + NAD+ (R02964, EC 1.6.5.2). Catalysed by NAD(P)H dehydrogenase (quinone): wrbA (CH54_749); NAD(P)H dehydrogenase (quinone): CH54_130.
- Isochorismate <=> (2S,3S)-2,3-Dihydro-2,3-dihydroxybenzoate. Isochorismate + H2O <=> (2S,3S)-2,3-Dihydro-2,3-dihydroxybenzoate + Pyruvate (R03037, EC 3.3.2.1). Catalysed by bifunctional isochorismate lyase / aryl carrier protein: CH54_3173.
- (2S,3S)-2,3-Dihydro-2,3-dihydroxybenzoate <=> 2,3-Dihydroxybenzoate. (2S,3S)-2,3-Dihydro-2,3-dihydroxybenzoate + NAD+ <=> 2,3-Dihydroxybenzoate + NADH + H+ (R01505, EC 1.3.1.28). Catalysed by 2,3-dihydro-2,3-dihydroxybenzoate dehydrogenase: CH54_3174.
- 2,3-Dihydroxybenzoate <=> Enterochelin. 6 ATP + 3 2,3-Dihydroxybenzoate + 3 L-Serine <=> Enterochelin + 6 AMP + 6 Diphosphate (R07644, EC 6.3.2.14). Catalysed by bifunctional isochorismate lyase / aryl carrier protein: CH54_3173; enterobactin synthetase component D / holo-[acyl-carrier protein] synthase: CH54_853, CH54_891; 2,3-dihydroxybenzoate---[aryl-carrier protein] ligase: CH54_3172.
- Isochorismate <=> Salicylate. Isochorismate <=> Salicylate + Pyruvate (R06602, EC 4.2.99.21). Catalysed by salicylate synthetase: CH54_882.
- Phylloquinol <=> Phylloquinone. Phylloquinone + NADH + H+ <=> Phylloquinol + NAD+ (R03816, EC 1.6.5.2). Catalysed by NAD(P)H dehydrogenase (quinone): wrbA; NAD(P)H dehydrogenase (quinone): CH54_130.
- L-Valine <=> 3-Methyl-2-oxobutanoic acid. L-Valine + Pyruvate <=> 3-Methyl-2-oxobutanoic acid + L-Alanine (R01215, EC 2.6.1.66). Catalysed by valine--pyruvate aminotransferase: CH54_2483; alanine-synthesizing transaminase: CH54_3923.
- 2-Oxoglutarate <=> Succinyl-CoA. 2-Oxoglutarate + CoA + NAD+ <=> Succinyl-CoA + CO2 + NADH + H+ (R08549, EC 1.2.1.105). Catalysed by 2-oxoglutarate dehydrogenase E1 component: sucA (CH54_1147); dihydrolipoyl dehydrogenase: lpdA, CH54_2708; 2-oxoglutarate dehydrogenase E2 component (dihydrolipoamide succinyltransferase): sucB (CH54_1146).
- L-Glutamate <=> 2-Oxoglutarate. 2 L-Glutamate + NADP+ <=> L-Glutamine + 2-Oxoglutarate + NADPH + H+ (R00114, EC 1.4.1.13). Catalysed by glutamate synthase (NADPH) large chain: CH54_3035; glutamate synthase (NADPH) small chain: CH54_3034.
- L-Glutamate <=> L-Glutamyl 5-phosphate. ATP + L-Glutamate <=> ADP + L-Glutamyl 5-phosphate (R00239, EC 2.7.2.11). Catalysed by glutamate 5-kinase: proB (CH54_3616).
- L-Glutamate <=> N-Acetyl-L-glutamate. Acetyl-CoA + L-Glutamate <=> CoA + N-Acetyl-L-glutamate (R00259, EC 2.3.1.1). Catalysed by amino-acid N-acetyltransferase: argA (CH54_3496).
- N-Acetyl-L-glutamate <=> N-Acetyl-L-glutamate 5-phosphate. ATP + N-Acetyl-L-glutamate <=> ADP + N-Acetyl-L-glutamate 5-phosphate (R02649, EC 2.7.2.8). Catalysed by acetylglutamate kinase: argB (CH54_2698).
- Uroporphyrinogen I <=> Coproporphyrinogen I. Uroporphyrinogen I <=> Coproporphyrinogen I + 4 CO2 (R04972, EC 4.1.1.37). Catalysed by uroporphyrinogen decarboxylase: hemE.
- Heme <=> Heme O. Heme + H2O + trans,trans-Farnesyl diphosphate <=> Heme O + Diphosphate (R07411, EC 2.5.1.141). Catalysed by heme o synthase: cyoE (CH54_3676).
- 3-Phospho-D-glycerate <=> 3-Phospho-D-glyceroyl phosphate. ATP + 3-Phospho-D-glycerate <=> ADP + 3-Phospho-D-glyceroyl phosphate (R01512, EC 2.7.2.3). Catalysed by phosphoglycerate kinase: CH54_3391.
- 3-Phospho-D-glycerate <=> 3-Phosphonooxypyruvate. 3-Phospho-D-glycerate + NAD+ <=> 3-Phosphonooxypyruvate + NADH + H+ (R01513, EC 1.1.1.95). Catalysed by D-3-phosphoglycerate dehydrogenase / 2-oxoglutarate reductase: CH54_3399.
- L-Serine <=> Pyruvate. L-Serine <=> Pyruvate + Ammonia (R00220, EC 4.3.1.17, 4.3.1.19). Catalysed by L-serine dehydratase: CH54_166, CH54_4036; threonine dehydratase: CH54_2490, ilvA (CH54_2731).
- L-Serine <=> O-Phospho-L-serine. O-Phospho-L-serine + H2O <=> L-Serine + Orthophosphate (R00582, EC 3.1.3.3). Catalysed by phosphoserine phosphatase: serB (CH54_1863).
- O-Phospho-L-serine <=> 3-Phosphonooxypyruvate. O-Phospho-L-serine + 2-Oxoglutarate <=> 3-Phosphonooxypyruvate + L-Glutamate (R04173, EC 2.6.1.52). Catalysed by phosphoserine aminotransferase: serC (CH54_4092).
- L-Serine <=> L-Cysteine. L-Serine + Hydrogen sulfide <=> L-Cysteine + H2O (R00891, EC 4.2.1.22). Catalysed by cystathionine beta-synthase: CH54_4034.
- L-Serine <=> L-Cystathionine. L-Serine + L-Homocysteine <=> L-Cystathionine + H2O (R01290, EC 4.2.1.22). Catalysed by cystathionine beta-synthase: CH54_4034.
- L-Cystathionine <=> L-Cysteine. L-Cystathionine + H2O <=> L-Cysteine + Ammonia + 2-Oxobutanoate (R01001, EC 4.4.1.1). Catalysed by cystathionine gamma-lyase: CH54_4033.
- L-Cystathionine <=> L-Homocysteine. L-Cystathionine + H2O <=> L-Homocysteine + Ammonia + Pyruvate (R01286, EC 4.4.1.13). Catalysed by cysteine-S-conjugate beta-lyase: metC (CH54_3138); cysteine-S-conjugate beta-lyase: CH54_448.
- L-Homocysteine <=> L-Methionine. 5-Methyltetrahydrofolate + L-Homocysteine <=> Tetrahydrofolate + L-Methionine (R00946, EC 2.1.1.13). Catalysed by 5-methyltetrahydrofolate--homocysteine methyltransferase: metH (CH54_2909).
- 2-(2'-Methylthio)ethylmalic acid <=> 3-(2'-Methylthio)ethylmalic acid (R08620, EC 4.2.1.170). Catalysed by 3-isopropylmalate/(R)-2-methylmalate dehydratase large subunit: leuC.
- 2-Oxo-5-methylthiopentanoic acid <=> Homomethionine. 2-Oxo-5-methylthiopentanoic acid + L-Amino acid <=> Homomethionine + 2-Oxo acid (R08622, EC 2.6.1.-). Catalysed by branched-chain amino acid aminotransferase: ilvE.
- L-Homocysteine <=> L-Methionine. 5-Methyltetrahydropteroyltri-L-glutamate + L-Homocysteine <=> Tetrahydropteroyltri-L-glutamate + L-Methionine (R04405, EC 2.1.1.14). Catalysed by 5-methyltetrahydropteroyltriglutamate--homocysteine methyltransferase: metE (CH54_2833).
- D-Glycerate <=> 2-Phospho-D-glycerate. D-Glycerate + ATP <=> 2-Phospho-D-glycerate + ADP (R08572, EC 2.7.1.165). Catalysed by glycerate 2-kinase: CH54_2077.
- 2-Phospho-D-glycerate <=> Phosphoenolpyruvate. 2-Phospho-D-glycerate <=> Phosphoenolpyruvate + H2O (R00658, EC 4.2.1.11). Catalysed by enolase 1/2/3: eno (CH54_1707).
- 2-Phospho-D-glycerate <=> 3-Phospho-D-glycerate (R01518, EC 5.4.2.11, 5.4.2.12). Catalysed by 2,3-bisphosphoglycerate-dependent phosphoglycerate mutase: CH54_1123; 2,3-bisphosphoglycerate-independent phosphoglycerate mutase: gpmI (CH54_2659); 2,3-bisphosphoglycerate-dependent phosphoglycerate mutase: CH54_1851.
- Ammonia <=> L-Glutamine. L-Glutamine + H2O <=> L-Glutamate + Ammonia (R00256, EC 3.5.1.2, 6.3.5.5). Catalysed by glutaminase: glsA (CH54_3094), glsA (CH54_3364), glsA (CH54_713); carbamoyl-phosphate synthase large subunit: carB; carbamoyl-phosphate synthase small subunit: carA.
- L-Proline <=> (S)-1-Pyrroline-5-carboxylate. L-Proline + NAD+ <=> (S)-1-Pyrroline-5-carboxylate + NADH + H+ (R01248, EC 1.5.1.2). Catalysed by pyrroline-5-carboxylate reductase: proC (CH54_3370).
- L-Proline <=> (S)-1-Pyrroline-5-carboxylate. L-Proline + NADP+ <=> (S)-1-Pyrroline-5-carboxylate + NADPH + H+ (R01251, EC 1.5.1.2). Catalysed by pyrroline-5-carboxylate reductase: proC.
- L-Proline <=> (S)-1-Pyrroline-5-carboxylate. L-Proline + Quinone <=> (S)-1-Pyrroline-5-carboxylate + Hydroquinone (R01253, EC 1.5.5.2). Catalysed by RHH-type transcriptional regulator, proline utilization regulon repressor / proline dehydrogenase / delta 1-pyrroline-5-carboxylate dehydrogenase: CH54_754.
- ATP + Glycerol <=> ADP + sn-Glycerol 3-phosphate (R00847, EC 2.7.1.30). Catalysed by glycerol kinase: glpK (CH54_2680).
- Links Glycerol and Glycerone. Glycerol + NAD+ <=> Glycerone + NADH + H+ (R01034, EC 1.1.1.6). Catalysed by glycerol dehydrogenase: CH54_1894.
- Phosphatidate <=> CDP-diacylglycerol. CDP-diacylglycerol + H2O <=> CMP + Phosphatidate (R01797, EC 3.6.1.26). Catalysed by CDP-diacylglycerol pyrophosphatase: CH54_2395.
- CDP-diacylglycerol <=> Phosphatidylserine. CDP-diacylglycerol + L-Serine <=> CMP + Phosphatidylserine (R01800, EC 2.7.8.8). Catalysed by CDP-diacylglycerol---serine O-phosphatidyltransferase: CH54_3561.
- Phosphatidylserine <=> Phosphatidylethanolamine. Phosphatidylserine <=> Phosphatidylethanolamine + CO2 (R02055, EC 4.1.1.65). Catalysed by phosphatidylserine decarboxylase: psd (CH54_2050).
- Phosphatidate <=> CDP-diacylglycerol. CTP + Phosphatidate <=> Diphosphate + CDP-diacylglycerol (R01799, EC 2.7.7.41). Catalysed by phosphatidate cytidylyltransferase: CH54_3526, CH54_838.
- Phosphatidate <=> 1-Acyl-sn-glycerol 3-phosphate. Phosphatidate + CoA <=> 1-Acyl-sn-glycerol 3-phosphate + Acyl-CoA (R02241, EC 2.3.1.51). Catalysed by 1-acyl-sn-glycerol-3-phosphate acyltransferase: CH54_3131.
- 1,2-Diacyl-sn-glycerol <=> Phosphatidate. ATP + 1,2-Diacyl-sn-glycerol <=> ADP + Phosphatidate (R02240, EC 2.7.1.107). Catalysed by diacylglycerol kinase (ATP): CH54_2927.
- Phosphatidylcholine <=> (9Z,12Z,15Z)-Octadecatrienoic acid. Phosphatidylcholine + H2O <=> 1-Acyl-sn-glycero-3-phosphocholine + (9Z,12Z,15Z)-Octadecatrienoic acid (R07859, EC 3.1.1.4). Catalysed by phospholipase A1/A2: CH54_2788.
